# Fatty acid degradation - Streptomyces sp. RPA4-5
KEGG pathway srpa00071
Organism: Streptomyces sp. RPA4-5 (Prokaryotes > Bacteria > Actinomycetota > Streptomyces)
Derived from the reference map by orthology, which does not show that the pathway is active here.
Class: Metabolism > Lipid metabolism

## beta-Oxidation (module M00087, complete in this genome)
Step 1: Palmitoyl-CoA => trans-Hexadec-2-enoyl-CoA. Palmitoyl-CoA + FAD <=> trans-Hexadec-2-enoyl-CoA + FADH2 (R01279, EC 1.3.8.7, 1.3.8.8). Catalysed by acyl-CoA dehydrogenase: HEP86_04280, HEP86_09575, HEP86_30670, HEP86_35770, HEP86_38005, HEP86_38010; long-chain-acyl-CoA dehydrogenase: HEP86_15300, HEP86_33545.
Step 2: trans-Hexadec-2-enoyl-CoA <=> (S)-3-Hydroxyhexadecanoyl-CoA. (S)-3-Hydroxyhexadecanoyl-CoA <=> trans-Hexadec-2-enoyl-CoA + H2O (R04738, EC 4.2.1.17). Catalysed by enoyl-CoA hydratase: HEP86_28040; 3-hydroxyacyl-CoA dehydrogenase / enoyl-CoA hydratase / 3-hydroxybutyryl-CoA epimerase: HEP86_33555.
Step 3: (S)-3-Hydroxyhexadecanoyl-CoA <=> 3-Oxopalmitoyl-CoA. (S)-3-Hydroxyhexadecanoyl-CoA + NAD+ <=> 3-Oxopalmitoyl-CoA + NADH + H+ (R04737, EC 1.1.1.35). Catalysed by 3-hydroxyacyl-CoA dehydrogenase / enoyl-CoA hydratase / 3-hydroxybutyryl-CoA epimerase: HEP86_33555.
Step 4: 3-Oxopalmitoyl-CoA <=> Tetradecanoyl-CoA + Acetyl-CoA. Tetradecanoyl-CoA + Acetyl-CoA <=> CoA + 3-Oxopalmitoyl-CoA (R03991, EC 2.3.1.16). Catalysed by acetyl-CoA acyltransferase: HEP86_04815, HEP86_12890, HEP86_12990, HEP86_30835.
Step 5: Tetradecanoyl-CoA => trans-Tetradec-2-enoyl-CoA. Tetradecanoyl-CoA + FAD <=> trans-Tetradec-2-enoyl-CoA + FADH2 (R03990, EC 1.3.8.7, 1.3.8.8). Catalysed by acyl-CoA dehydrogenase: HEP86_04280, HEP86_09575, HEP86_30670, HEP86_35770, HEP86_38005, HEP86_38010; long-chain-acyl-CoA dehydrogenase: HEP86_15300, HEP86_33545.
Step 6: trans-Tetradec-2-enoyl-CoA <=> (S)-3-Hydroxytetradecanoyl-CoA. (S)-3-Hydroxytetradecanoyl-CoA <=> trans-Tetradec-2-enoyl-CoA + H2O (R04740, EC 4.2.1.17). Catalysed by enoyl-CoA hydratase: HEP86_28040; 3-hydroxyacyl-CoA dehydrogenase / enoyl-CoA hydratase / 3-hydroxybutyryl-CoA epimerase: HEP86_33555.
Step 7: (S)-3-Hydroxytetradecanoyl-CoA <=> 3-Oxotetradecanoyl-CoA. (S)-3-Hydroxytetradecanoyl-CoA + NAD+ <=> 3-Oxotetradecanoyl-CoA + NADH (R04739, EC 1.1.1.35). Catalysed by 3-hydroxyacyl-CoA dehydrogenase / enoyl-CoA hydratase / 3-hydroxybutyryl-CoA epimerase: HEP86_33555.
Step 8: 3-Oxotetradecanoyl-CoA <=> Lauroyl-CoA + Acetyl-CoA. Lauroyl-CoA + Acetyl-CoA <=> CoA + 3-Oxotetradecanoyl-CoA (R03858, EC 2.3.1.16). Catalysed by acetyl-CoA acyltransferase: HEP86_04815, HEP86_12890, HEP86_12990, HEP86_30835.
Step 9: Lauroyl-CoA => 2-trans-Dodecenoyl-CoA. Lauroyl-CoA + FAD <=> 2-trans-Dodecenoyl-CoA + FADH2 (R03857, EC 1.3.8.7, 1.3.8.8). Catalysed by acyl-CoA dehydrogenase: HEP86_04280, HEP86_09575, HEP86_30670, HEP86_35770, HEP86_38005, HEP86_38010; long-chain-acyl-CoA dehydrogenase: HEP86_15300, HEP86_33545.
Step 10: 2-trans-Dodecenoyl-CoA <=> (S)-3-Hydroxydodecanoyl-CoA. (S)-3-Hydroxydodecanoyl-CoA <=> 2-trans-Dodecenoyl-CoA + H2O (R04170, EC 4.2.1.17). Catalysed by enoyl-CoA hydratase: HEP86_28040; 3-hydroxyacyl-CoA dehydrogenase / enoyl-CoA hydratase / 3-hydroxybutyryl-CoA epimerase: HEP86_33555.
Step 11: (S)-3-Hydroxydodecanoyl-CoA <=> 3-Oxododecanoyl-CoA. (S)-3-Hydroxydodecanoyl-CoA + NAD+ <=> 3-Oxododecanoyl-CoA + NADH + H+ (R04741, EC 1.1.1.35). Catalysed by 3-hydroxyacyl-CoA dehydrogenase / enoyl-CoA hydratase / 3-hydroxybutyryl-CoA epimerase: HEP86_33555.
Step 12: 3-Oxododecanoyl-CoA <=> Decanoyl-CoA + Acetyl-CoA. Decanoyl-CoA + Acetyl-CoA <=> CoA + 3-Oxododecanoyl-CoA (R04742, EC 2.3.1.16). Catalysed by acetyl-CoA acyltransferase: HEP86_04815, HEP86_12890, HEP86_12990, HEP86_30835.
Step 13: Decanoyl-CoA => trans-Dec-2-enoyl-CoA. Decanoyl-CoA + FAD <=> trans-Dec-2-enoyl-CoA + FADH2 (R04754, EC 1.3.8.7, 1.3.8.8). Catalysed by acyl-CoA dehydrogenase: HEP86_04280, HEP86_09575, HEP86_30670, HEP86_35770, HEP86_38005, HEP86_38010; long-chain-acyl-CoA dehydrogenase: HEP86_15300, HEP86_33545.
Step 14: trans-Dec-2-enoyl-CoA <=> (S)-Hydroxydecanoyl-CoA. (S)-Hydroxydecanoyl-CoA <=> trans-Dec-2-enoyl-CoA + H2O (R04744, EC 4.2.1.17). Catalysed by enoyl-CoA hydratase: HEP86_28040; 3-hydroxyacyl-CoA dehydrogenase / enoyl-CoA hydratase / 3-hydroxybutyryl-CoA epimerase: HEP86_33555.
Step 15: (S)-Hydroxydecanoyl-CoA <=> 3-Oxodecanoyl-CoA. Reaction R04743. No gene is listed for this step.
Step 16: 3-Oxodecanoyl-CoA <=> Octanoyl-CoA + Acetyl-CoA. Octanoyl-CoA + Acetyl-CoA <=> CoA + 3-Oxodecanoyl-CoA (R03778, EC 2.3.1.16). Catalysed by acetyl-CoA acyltransferase: HEP86_04815, HEP86_12890, HEP86_12990, HEP86_30835.
Step 17: Octanoyl-CoA => trans-Oct-2-enoyl-CoA. Octanoyl-CoA + FAD <=> trans-Oct-2-enoyl-CoA + FADH2 (R03777, EC 1.3.8.7, 1.3.8.8). Catalysed by acyl-CoA dehydrogenase: HEP86_04280, HEP86_09575, HEP86_30670, HEP86_35770, HEP86_38005, HEP86_38010; long-chain-acyl-CoA dehydrogenase: HEP86_15300, HEP86_33545.
Step 18: trans-Oct-2-enoyl-CoA <=> (S)-3-Hydroxyoctanoyl-CoA. (S)-3-Hydroxyoctanoyl-CoA <=> trans-Oct-2-enoyl-CoA + H2O (R04746, EC 4.2.1.17). Catalysed by enoyl-CoA hydratase: HEP86_28040; 3-hydroxyacyl-CoA dehydrogenase / enoyl-CoA hydratase / 3-hydroxybutyryl-CoA epimerase: HEP86_33555.
Step 19: (S)-3-Hydroxyoctanoyl-CoA <=> 3-Oxooctanoyl-CoA. (S)-3-Hydroxyoctanoyl-CoA + NAD+ <=> 3-Oxooctanoyl-CoA + NADH + H+ (R04745, EC 1.1.1.35). Catalysed by 3-hydroxyacyl-CoA dehydrogenase / enoyl-CoA hydratase / 3-hydroxybutyryl-CoA epimerase: HEP86_33555.
Step 20: 3-Oxooctanoyl-CoA <=> Hexanoyl-CoA + Acetyl-CoA. Hexanoyl-CoA + Acetyl-CoA <=> CoA + 3-Oxooctanoyl-CoA (R04747, EC 2.3.1.16). Catalysed by acetyl-CoA acyltransferase: HEP86_04815, HEP86_12890, HEP86_12990, HEP86_30835.
Step 21: Hexanoyl-CoA => trans-Hex-2-enoyl-CoA. Hexanoyl-CoA + FAD <=> trans-Hex-2-enoyl-CoA + FADH2 (R04751, EC 1.3.8.7, 1.3.8.8). Catalysed by acyl-CoA dehydrogenase: HEP86_04280, HEP86_09575, HEP86_30670, HEP86_35770, HEP86_38005, HEP86_38010; long-chain-acyl-CoA dehydrogenase: HEP86_15300, HEP86_33545.
Step 22: trans-Hex-2-enoyl-CoA <=> (S)-Hydroxyhexanoyl-CoA. (S)-Hydroxyhexanoyl-CoA <=> trans-Hex-2-enoyl-CoA + H2O (R04749, EC 4.2.1.17). Catalysed by enoyl-CoA hydratase: HEP86_28040; 3-hydroxyacyl-CoA dehydrogenase / enoyl-CoA hydratase / 3-hydroxybutyryl-CoA epimerase: HEP86_33555.
Step 23: (S)-Hydroxyhexanoyl-CoA <=> 3-Oxohexanoyl-CoA. (S)-Hydroxyhexanoyl-CoA + NAD+ <=> 3-Oxohexanoyl-CoA + NADH + H+ (R04748, EC 1.1.1.35). Catalysed by 3-hydroxyacyl-CoA dehydrogenase / enoyl-CoA hydratase / 3-hydroxybutyryl-CoA epimerase: HEP86_33555.
Step 24: 3-Oxohexanoyl-CoA <=> Butanoyl-CoA + Acetyl-CoA. Acetyl-CoA + Butanoyl-CoA <=> CoA + 3-Oxohexanoyl-CoA (R01177, EC 2.3.1.16, 2.3.1.9). Catalysed by acetyl-CoA C-acetyltransferase: HEP86_04815, HEP86_06665, HEP86_12990, HEP86_16725, HEP86_27745, HEP86_33550; acetyl-CoA acyltransferase: HEP86_04815, HEP86_12890, HEP86_12990, HEP86_30835.
Step 25: Butanoyl-CoA => Crotonoyl-CoA. Butanoyl-CoA + FAD <=> FADH2 + Crotonoyl-CoA (R01175, EC 1.3.8.7). Catalysed by acyl-CoA dehydrogenase: HEP86_04280, HEP86_09575, HEP86_30670, HEP86_35770, HEP86_38005, HEP86_38010.
Step 26: Crotonoyl-CoA <=> (S)-3-Hydroxybutanoyl-CoA. (S)-3-Hydroxybutanoyl-CoA <=> Crotonoyl-CoA + H2O (R03026, EC 4.2.1.17). Catalysed by enoyl-CoA hydratase: HEP86_28040; 3-hydroxyacyl-CoA dehydrogenase / enoyl-CoA hydratase / 3-hydroxybutyryl-CoA epimerase: HEP86_33555.
Step 27: (S)-3-Hydroxybutanoyl-CoA <=> Acetoacetyl-CoA. (S)-3-Hydroxybutanoyl-CoA + NAD+ <=> Acetoacetyl-CoA + NADH + H+ (R01975, EC 1.1.1.35). Catalysed by 3-hydroxyacyl-CoA dehydrogenase / enoyl-CoA hydratase / 3-hydroxybutyryl-CoA epimerase: HEP86_33555.
Step 28: Acetoacetyl-CoA <=> Acetyl-CoA. 2 Acetyl-CoA <=> CoA + Acetoacetyl-CoA (R00238, EC 2.3.1.16, 2.3.1.9). Catalysed by acetyl-CoA C-acetyltransferase: HEP86_04815, HEP86_06665, HEP86_12990, HEP86_16725, HEP86_27745, HEP86_33550; acetyl-CoA acyltransferase: HEP86_04815, HEP86_12890, HEP86_12990, HEP86_30835.

## Further reactions
* Hexadecanoic acid <=> Palmitoyl-CoA. ATP + Hexadecanoic acid + CoA <=> AMP + Palmitoyl-CoA + Diphosphate (R01280, EC 6.2.1.3). Catalysed by long-chain-fatty-acid---CoA ligase: HEP86_06075, HEP86_06715, HEP86_09590, HEP86_11860, HEP86_14255, HEP86_15645, HEP86_18670, HEP86_31675, HEP86_33225, HEP86_34190.
* (S)-3-Hydroxybutanoyl-CoA <=> (R)-3-Hydroxybutanoyl-CoA (R03276, EC 5.1.2.3). Catalysed by 3-hydroxyacyl-CoA dehydrogenase / enoyl-CoA hydratase / 3-hydroxybutyryl-CoA epimerase: HEP86_33555.
* Glutaryl-CoA => Crotonoyl-CoA. Glutaryl-CoA + FAD <=> FADH2 + Crotonoyl-CoA + CO2 (R02487, EC 1.3.8.6). Catalysed by glutaryl-CoA dehydrogenase: HEP86_09885.
* Primary alcohol <=> Aldehyde. Primary alcohol + NAD+ <=> Aldehyde + NADH + H+ (R00623, EC 1.1.1.1). Catalysed by alcohol dehydrogenase: HEP86_05025, HEP86_32380; S-(hydroxymethyl)glutathione dehydrogenase / alcohol dehydrogenase: HEP86_09670, HEP86_12850; alcohol dehydrogenase, propanol-preferring: HEP86_04645.
* Aldehyde <=> Fatty acid. Aldehyde + NAD+ + H2O <=> Fatty acid + NADH + H+ (R00631, EC 1.2.1.3). Catalysed by aldehyde dehydrogenase (NAD+): HEP86_09675, HEP86_12950, HEP86_23075, HEP86_25575.
* Fatty acid => alpha-Hydroxy fatty acid. [Reduced NADPH---hemoprotein reductase] + Fatty acid + Oxygen <=> alpha-Hydroxy fatty acid + [Oxidized NADPH---hemoprotein reductase] + H2O (R04121, EC 1.14.14.1). Catalysed by cytochrome P450 / NADPH-cytochrome P450 reductase: HEP86_19140, HEP86_34305.
* Oxidized rubredoxin => Reduced rubredoxin. 2 Reduced rubredoxin + NAD+ + H+ <=> 2 Oxidized rubredoxin + NADH (R02000, EC 1.18.1.3). Catalysed by 3-phenylpropionate/trans-cinnamate dioxygenase ferredoxin reductase component: HEP86_06815, HEP86_11735.

## Compounds on the reference map, across all species
CoA; Acetyl-CoA; Aldehyde; Butanoyl-CoA; Palmitoyl-CoA; Fatty acid; Primary alcohol; Acyl-carrier protein; Hexadecanoic acid; Acetoacetyl-CoA; Reduced rubredoxin; Oxidized rubredoxin; Glutarate; Hexadecanal; Glutaryl-CoA; Long-chain fatty acid; 1-Hexadecanol; Crotonoyl-CoA; (S)-3-Hydroxybutanoyl-CoA; Alkane; Lauroyl-CoA; Octanoyl-CoA; Tetradecanoyl-CoA; L-Palmitoylcarnitine; 2-trans-Dodecenoyl-CoA; omega-Hydroxy fatty acid; (R)-3-Hydroxybutanoyl-CoA; alpha-Hydroxy fatty acid; (S)-3-Hydroxyhexadecanoyl-CoA; 3-Oxopalmitoyl-CoA; (S)-3-Hydroxytetradecanoyl-CoA; 3-Oxotetradecanoyl-CoA; (S)-3-Hydroxydodecanoyl-CoA; 3-Oxododecanoyl-CoA; (S)-Hydroxydecanoyl-CoA; 3-Oxodecanoyl-CoA; (S)-3-Hydroxyoctanoyl-CoA; 3-Oxooctanoyl-CoA; (S)-Hydroxyhexanoyl-CoA; 3-Oxohexanoyl-CoA; Hexanoyl-CoA; trans-Hex-2-enoyl-CoA; trans-Hexadec-2-enoyl-CoA; trans-Tetradec-2-enoyl-CoA; Decanoyl-CoA; trans-Dec-2-enoyl-CoA; trans-Oct-2-enoyl-CoA; trans,cis-Lauro-2,6-dienoyl-CoA; cis,cis-3,6-Dodecadienoyl-CoA; Long-chain acyl-[acyl-carrier protein]

## Modules complete in this genome
* beta-Oxidation, acyl-CoA synthesis (M00086)
* beta-Oxidation (M00087)

## Related pathways
* Citrate cycle (TCA cycle); Fatty acid biosynthesis; Glycerolipid metabolism; Glyoxylate and dicarboxylate metabolism; Butanoate metabolism
